Butanoate metabolism in Midichloria mitochondrii (strain IricVA)
Subsystem of Path2Models BMID000000141706, a genome-scale metabolic model of Midichloria mitochondrii (strain IricVA). It holds 6 reactions and 10 genes.
The model assigns no subsystems; reactions are grouped by the KEGG pathway of their KEGG reaction, so a group may be only a fragment of its pathway. Arrows are two-way because the pipeline did not curate directions.

- CoA + poly(3-hydroxybutyrate) ⇌ (R)-3-hydroxybutanoyl-CoA(4-) in the intracellular. R04254 (EC 2.3.1.-), encoded by midi_00997. KEGG R04254.
- succinate(2-) + Ubiquinone ⇌ Ubiquinol + fumarate(2-) in the intracellular. Succinate:ubiquinone oxidoreductase (EC 1.3.5.1), encoded by midi_00133 or midi_00994 or midi_00995 or midi_00996. KEGG R02164.
- H(+) + butanoyl-CoA + NADPH ⇌ butanal + CoA + NADP(+) in the intracellular. butanal:NADP+ oxidoreductase (CoA-acylating) (EC 1.2.1.10, 1.2.1.57), no gene assigned. KEGG R01173.
- H(+) + butanal + NADPH ⇌ butan-1-ol + NADP(+) in the intracellular. R03545 (EC 1.1.1.-), no gene assigned. KEGG R03545.
- CoA + pyruvate ⇌ acetyl-CoA(4-) + formate in the intracellular. Acetyl-CoA:formate C-acetyltransferase (EC 1.97.1.4, 2.3.1.54), encoded by midi_00053 or midi_00054 or midi_00077 or midi_00078 or midi_00692. KEGG R00212.
- H(+) + CO(2) + reduced ferredoxin + acetyl-CoA(4-) ⇌ CoA + oxidized ferredoxin + pyruvate in the intracellular. pyruvate:ferredoxin 2-oxidoreductase (CoA-acetylating) (EC 1.2.7.-, 1.2.7.1), encoded by midi_00053 or midi_00054 or midi_00077 or midi_00078 or midi_00692. KEGG R01196.